Lactobacillus vini DSM 20605 (Tjmoutinho/Lactobacillus): Terpenoid backbone biosynthesis
Organism: Liquorilactobacillus vini DSM 20605
8 reactions and 9 genes.
The model file names no subsystems; reactions are grouped by the subsystem or pathway that their identifiers have in BiGG, VMH, KEGG or MetaCyc, so a group may be only a fragment of its pathway.

- ATP + Mevalonic acid <=> ADP + H+ + 5-phosphomevalonate in the cytosol. ATP:(R)-mevalonate 5-phosphotransferase (EC 2.7.1.36), encoded by 1133569_._4_._peg_._2335 or 1133569_._4_._peg_._371.
- ATP + H+ + 5-phosphomevalonate <=> ADP + 5-diphosphomevalonate in the cytosol. ATP:(R)-5-phosphomevalonate phosphotransferase (EC 2.7.4.2), encoded by 1133569_._4_._peg_._2333.
- ATP + 5-diphosphomevalonate => ADP + Phosphate + CO2 + Isopentenyldiphosphate in the cytosol. ATP:(R)-5-diphosphomevalonate carboxy-lyase (adding ATP; isopentenyl-diphosphate-forming) (EC 4.1.1.33), encoded by 1133569_._4_._peg_._2334.
- Isopentenyldiphosphate <=> DMAPP in the cytosol. Isopentenyl-diphosphate delta3-delta2-isomerase (EC 5.3.3.2), encoded by 1133569_._4_._peg_._2332.
- Isopentenyldiphosphate + DMAPP => PPi + H+ + Geranyldiphosphate in the cytosol. Dimethylallyl-diphosphate:isopentenyl-diphosphate (EC 2.5.1.1), encoded by 1133569_._4_._peg_._1655.
- Isopentenyldiphosphate + Geranyldiphosphate => PPi + H+ + Farnesyldiphosphate in the cytosol. Geranyl-diphosphate:isopentenyl-diphosphate geranyltrans-transferase (EC 2.5.1.10), encoded by 1133569_._4_._peg_._1655 or 1133569_._4_._peg_._1655.
- 8 Isopentenyldiphosphate + Farnesyldiphosphate <=> 8 PPi + 8 H+ + Bactoprenyl diphosphate in the cytosol. Undecaprenyl diphosphate synthase (EC 2.5.1.31), encoded by 1133569_._4_._peg_._738.
- 2 NAD + CoA + Mevalonic acid <=> 2 NADH + 2 H+ + HMG-CoA in the cytosol. (R)-Mevalonate:NAD+ oxidoreductase (CoA-acetylating) (EC 1.1.1.88), encoded by 1133569_._4_._peg_._2106 or 1133569_._4_._peg_._2141.

Genes: 1133569_._4_._peg_._2332, 1133569_._4_._peg_._2334, 1133569_._4_._peg_._2335, 1133569_._4_._peg_._371, 1133569_._4_._peg_._2106, 1133569_._4_._peg_._2141, 1133569_._4_._peg_._1655, 1133569_._4_._peg_._2333, 1133569_._4_._peg_._738